AGORA2 Bacillus cereus 95: Biotin metabolism
Organism: Bacillus cereus 95
20 reactions and 14 genes.

1. 8-amino-7-oxononanoate synthase (AOXSr), EC 2.3.1.47
   L-alanine + proton + Pimeloyl-CoA <=> 8-Amino-7-oxononanoate + Carbon dioxide + Coenzyme A  (cytosol)

2. adenosylmethionine-8-amino-7-oxononanoate transaminase (AMAOTr), EC 2.6.1.62
   8-Amino-7-oxononanoate + S-Adenosyl-L-methionine <=> S-Adenosyl-4-methylthio-2-oxobutanoate + 7,8-Diaminononanoate  (cytosol)
   Genes: 526979.3.1817.peg or 526979.3.4516.peg

3. dethiobiotin synthase (DBTS), EC 6.3.3.3
   ATP + Carbon dioxide + 7,8-Diaminononanoate => ADP + Dethiobiotin + 3 proton + hydrogenphosphate  (cytosol)
   Genes: 526979.3.4517.peg

4. Biotin synthase (BTS4), EC 2.8.1.6
   S-Adenosyl-L-methionine + Dethiobiotin + Sulfur => Biotin + 5-Deoxyadenosine + proton + L-methionine  (cytosol)
   Genes: 526979.3.4521.peg

5. Biotin-amide amidohydrolase (BAAH)
   Biotin amide + Water <=> Biotin + Ammonium  (cytosol)
   Genes: BCERE0016_RS11230 or WP_001067603.1 or BCERE0016_RS02400 or WP_000436675.1

6. Biotin-[Acetyl Coenzyme A-Carboxylase] Ligase (BACCL), EC 6.2.1.11, 6.3.4.10, 6.3.4.11, 6.3.4.15, 6.3.4.9
   ATP + Biotin + proton => Biotinyl-5-AMP + Diphosphate  (cytosol)
   Genes: WP_000486736.1

7. biotin-[acetyl-CoA-carboxylase] ligase, irreversible (BACCLi), EC 6.2.1.11, 6.3.4.9, 6.3.4.10, 6.3.4.11, 6.3.4.15
   Biotinyl-5-AMP + Diphosphate => ATP + Biotin + proton  (cytosol)
   Genes: WP_000486736.1

8. Holocarboxylase Synthestase (Biotin Protein Ligase) (BTNPL)
   Apocarboxylase (Lys residue) + Biotinyl-5-AMP => AMP + Holocarboxylase (biotin covalent bound to Lys residue of apoC) + proton  (cytosol)
   Genes: WP_000486736.1

9. biotin-carboxyl-carrier-protein:carbon-dioxide ligase (ADP-forming) (BTNCLi)
   Holocarboxylase (biotin covalent bound to Lys residue of apoC) + ATP + Bicarbonate => ADP + Carboxybiotin-carboxyl-carrier protein + proton + hydrogenphosphate  (cytosol)
   Genes: (BCERE0016_RS20155 and BCERE0016_RS07835 and BCERE0016_RS20150 and unknown gene) or WP_000196802.1

10. Biotinidase (Biotin) (BTND1), EC 3.5.1.12
   Biocytin + Water => Biotin + L-lysine  (cytosol)
   Genes: WP_001067603.1 or WP_000436675.1 or BCERE0016_RS02400 or BCERE0016_RS11230

11. Malonyl-CoA methyltransferase BioC (MALCOAMT), EC 2.1.1.197
   S-Adenosyl-L-methionine + Malonyl-CoA => S-Adenosyl-L-homocysteine + Malonyl-CoA methyl ester  (cytosol)

12. Malonyl-CoA condensation catalyzed by FabH (MALCOACD)
   proton + Malonyl-[acyl-carrier protein] + Malonyl-CoA methyl ester => 3-ketoglutaryl-ACP methyl ester + Carbon dioxide + Coenzyme A  (cytosol)

13. 3-ketoacyl-ACP-reductase (FabG) (3OAACPR1)
   3-ketoglutaryl-ACP methyl ester + proton + Nicotinamide adenine dinucleotide phosphate - reduced => 3-hydroxyglutaryl-ACP methyl ester + Nicotinamide adenine dinucleotide phosphate  (cytosol)

14. 3-hydroxyacyl-ACP-dehydratase (FabZ) (3HACPR1)
   3-hydroxyglutaryl-ACP methyl ester => Enoylglutaryl-ACP methyl ester + Water  (cytosol)

15. Enoyl-ACP-reductase (FabI) (EACPR1)
   Enoylglutaryl-ACP methyl ester + proton + Nicotinamide adenine dinucleotide phosphate - reduced => Glutaryl-ACP methyl ester + Nicotinamide adenine dinucleotide phosphate  (cytosol)

16. Glutaryl-ACP condensation catalyzed by FabB or FabF (GACPCD)
   Glutaryl-ACP methyl ester + proton + Malonyl-[acyl-carrier protein] => 3-ketopimeloyl-ACP methyl ester + acyl carrier protein + Carbon dioxide  (cytosol)

17. 3-ketoacyl-ACP-reductase (FabG) (3OAACPR2)
   3-ketopimeloyl-ACP methyl ester + proton + Nicotinamide adenine dinucleotide phosphate - reduced => 3-hydroxypimeloyl-ACP methyl ester + Nicotinamide adenine dinucleotide phosphate  (cytosol)

18. 3-hydroxyacyl-ACP-dehydratase (FabZ) (3HACPR2)
   3-hydroxypimeloyl-ACP methyl ester => Enoylpimeloyl-ACP methyl ester + Water  (cytosol)

19. Enoyl-ACP-reductase (FabI) (EACPR2)
   Enoylpimeloyl-ACP methyl ester + proton + Nicotinamide adenine dinucleotide phosphate - reduced => Nicotinamide adenine dinucleotide phosphate + Pimeloyl-ACP methyl ester  (cytosol)

20. Cleavage of ester from pimeloyl-ACP methyl ester (BioH) (PMACPME), EC 3.1.1.85
   Water + Pimeloyl-ACP methyl ester => proton + methanol + Pimeloyl-ACP  (cytosol)
   Genes: 526979.3.4519_4.peg